Carotenoid biosynthesis - Massilia sp. B-10
KEGG pathway masb00906
Organism: Massilia sp. B-10 (Prokaryotes > Bacteria > Pseudomonadati > Pseudomonadota)
Genes are placed on KEGG's reference pathway by orthology. The organism may not use every step.
Only part of this genome's gene assignments is listed here.
Class: Metabolism > Metabolism of terpenoids and polyketides

[Reactions]
* Geranylgeranyl diphosphate => Prephytoene diphosphate. 2 Geranylgeranyl diphosphate <=> Diphosphate + Prephytoene diphosphate (R02065, EC 2.5.1.32). Catalysed by 15-cis-phytoene synthase: hpnD (LP420_00090).
* Prephytoene diphosphate => 15-cis-Phytoene. Prephytoene diphosphate <=> Diphosphate + 15-cis-Phytoene (R04218, EC 2.5.1.32). Catalysed by 15-cis-phytoene synthase: hpnD.
* Prephytoene diphosphate => 15-cis-Phytoene. Prephytoene diphosphate <=> all-trans-Phytoene + Diphosphate (R07270, EC 2.5.1.32). Catalysed by 15-cis-phytoene synthase: hpnD.
